Lactobacillus rhamnosus strain Lrh25 (Tjmoutinho/Lactobacillus): Pentose phosphate pathway
Organism: Lacticaseibacillus rhamnosus
18 reactions and 26 genes.
The model file names no subsystems; reactions are grouped by the subsystem or pathway that their identifiers have in BiGG, VMH, KEGG or MetaCyc, so a group may be only a fragment of its pathway.

- NAD + beta-D-Glucose ⇌ NADH + H+ + Gluconolactone in the cytosol. beta-D-Glucose:NAD+ 1-oxoreductase (EC 1.1.1.118, 1.1.1.47), encoded by 47715_._160_._peg_._986 or 47715_._160_._peg_._986.
- NADP + beta-D-Glucose ⇌ NADPH + H+ + Gluconolactone in the cytosol. beta-D-Glucose:NADP+ 1-oxoreductase (EC 1.1.1.119, 1.1.1.47), encoded by 47715_._160_._peg_._986 or 47715_._160_._peg_._986.
- ATP + D-Ribose ⇌ ADP + H+ + ribose-5-phosphate in the cytosol. ATP:D-ribose 5-phosphotransferase (EC 2.7.1.15), encoded by 47715_._160_._peg_._228.
- ATP + ribose-5-phosphate ⇌ AMP + H+ + PRPP in the cytosol. ATP:D-ribose-5-phosphate diphosphotransferase (EC 2.7.6.1), encoded by 47715_._160_._peg_._1439 or 47715_._160_._peg_._2467.
- Ribose 1-phosphate ⇌ ribose-5-phosphate in the cytosol. D-Ribose 1,5-phosphomutase (EC 5.4.2.2, 5.4.2.7), encoded by (47715_._160_._peg_._1640 or 47715_._160_._peg_._1760) or 47715_._160_._peg_._1339.
- ATP + 2-keto-3-deoxygluconate ⇌ ADP + H+ + 2-Keto-3-deoxy-6-phosphogluconate in the cytosol. ATP:2-dehydro-3-deoxy-D-gluconate 6-phosphotransferase (EC 2.7.1.178, 2.7.1.45), encoded by 47715_._160_._peg_._220 or 47715_._160_._peg_._2258.
- 2-Keto-3-deoxy-6-phosphogluconate ⇌ Pyruvate + Glyceraldehyde3-phosphate in the cytosol. 2-dehydro-3-deoxy-D-gluconate-6-phosphate D-glyceraldehyde-3-phosphate-lyase (EC 4.1.2.-, 4.1.2.14), encoded by (47715_._160_._peg_._53 or 47715_._160_._peg_._54 or 47715_._160_._peg_._752 or 47715_._160_._peg_._760) and (47715_._160_._peg_._53 or 47715_._160_._peg_._752).
- Glyceraldehyde3-phosphate + Sedoheptulose7-phosphate ⇌ D-fructose-6-phosphate + D-Erythrose4-phosphate in the cytosol. sedoheptulose-7-phosphate:D-glyceraldehyde-3-phosphate glyceronetransferase (EC 2.2.1.2), encoded by 47715_._160_._peg_._80.
- deoxyribose-5-phosphate ⇌ Acetaldehyde + Glyceraldehyde3-phosphate in the cytosol. 2-deoxy-D-ribose-5-phosphate acetaldehyde-lyase (D-glyceraldehyde-3-phosphate-forming) (EC 4.1.2.4), encoded by 47715_._160_._peg_._1761 or 47715_._160_._peg_._713.
- ATP + Glycerate ⇌ ADP + H+ + 2-Phospho-D-glycerate in the cytosol. ATP:(R)-glycerate 2-phosphotransferase (EC 2.7.1.-, 2.7.1.165, 2.7.1.31), encoded by 47715_._160_._peg_._1061.
- deoxyribose-1-phosphate ⇌ deoxyribose-5-phosphate in the cytosol. 2-Deoxy-D-ribose 1-phosphate 1,5-phosphomutase (EC 5.4.2.7), encoded by 47715_._160_._peg_._1640 or 47715_._160_._peg_._1760.
- ADP + H+ + deoxyribose-5-phosphate ⇌ ATP + Thyminose in the cytosol. Deoxyribokinase (EC 2.7.1.15), encoded by 47715_._160_._peg_._228.
- ATP + GLCN ⇌ ADP + H+ + 6-Phospho-D-gluconate in the cytosol. ATP:D-Gluconate 6-phosphotransferase (EC 2.7.1.12), encoded by 47715_._160_._peg_._526 or 47715_._160_._peg_._526.
- NADP + 6-Phospho-D-gluconate → NADPH + CO2 + D-Ribulose5-phosphate in the cytosol. 6-Phospho-D-gluconate:NADP+ 2-oxidoreductase (decarboxylating) (EC 1.1.1.351, 1.1.1.44), encoded by 47715_._160_._peg_._525 or 47715_._160_._peg_._604.
- D-Ribulose5-phosphate ⇌ D-Xylulose5-phosphate in the cytosol. D-Ribulose-5-phosphate 3-epimerase (EC 5.1.3.1), encoded by 47715_._160_._peg_._2673 or (47715_._160_._peg_._806 or 47715_._160_._peg_._923).
- Phosphate + D-Xylulose5-phosphate → H2O + Glyceraldehyde3-phosphate + Acetylphosphate in the cytosol. D-Xylulose 5-phosphate D-glyceraldehyde-3-phosphate-lyase (adding phosphate; acetyl-phosphate-forming) (EC 4.1.2.22, 4.1.2.9), encoded by 47715_._160_._peg_._454.
- NADP + beta-D-Glucose 6-phosphate ⇌ NADPH + H+ + 6-phospho-D-glucono-1-5-lactone in the cytosol. beta-D-Glucose-6-phosphate:NADP+ 1-oxoreductase (EC 1.1.1.49), encoded by 47715_._160_._peg_._1906.
- H2O + 6-phospho-D-glucono-1-5-lactone → H+ + 6-Phospho-D-gluconate in the cytosol. 6-Phospho-D-glucono-1,5-lactone lactonohydrolase (EC 3.1.1.31), encoded by 47715_._160_._peg_._1689.

Genes: 47715_._160_._peg_._986, 47715_._160_._peg_._53, 47715_._160_._peg_._54, 47715_._160_._peg_._752, 47715_._160_._peg_._760, 47715_._160_._peg_._228, 47715_._160_._peg_._220, 47715_._160_._peg_._2258, 47715_._160_._peg_._2673, 47715_._160_._peg_._806, 47715_._160_._peg_._923, 47715_._160_._peg_._1061, 47715_._160_._peg_._1689, 47715_._160_._peg_._80, 47715_._160_._peg_._1640, 47715_._160_._peg_._1760, 47715_._160_._peg_._1761, 47715_._160_._peg_._713, 47715_._160_._peg_._1439, 47715_._160_._peg_._2467, 47715_._160_._peg_._525, 47715_._160_._peg_._604, 47715_._160_._peg_._454, 47715_._160_._peg_._526, 47715_._160_._peg_._1906, 47715_._160_._peg_._1339